One subsystem of AGORA2 Cutibacterium acnes TypeIA2 P acn17, a genome-scale metabolic model of Cutibacterium acnes TypeIA2 P acn17, version 2.01: 10 reactions and 11 genes.

- L-Glutamate 1-semialdehyde <-> 5-Amino-4-oxopentanoate in the cytosol. glutamate-1-semialdehyde aminotransferase (EC 5.4.3.8), encoded by TIA2EST22_RS01535.
- 2 5-Amino-4-oxopentanoate -> 2 H2O + H+ + Porphobilinogen in the cytosol. Porphobilinogen Synthase (EC 4.2.1.24), encoded by TIA2EST22_RS01540.
- H2O + 4 Porphobilinogen -> Hydroxymethylbilane + 4 Ammonium in the cytosol. Hydroxymethylbilane Synthase (EC 2.5.1.61, 4.3.1.8), encoded by TIA2EST22_RS01550.
- Hydroxymethylbilane -> H2O + Uroporphyrinogen III in the cytosol. Uroporphyrinogen-Iii Synthase (EC 4.2.1.75), encoded by TIA2EST22_RS01640 or TIA2EST22_RS01545.
- 4 H+ + Uroporphyrinogen III -> 4 CO2 + Coproporphyrinogen III in the cytosol. Uroporphyrinogen Decarboxylase (Uroporphyrinogen Iii) (EC 4.1.1.37), encoded by TIA2EST22_RS01560.
- Coproporphyrinogen III + 2 H+ + O2 -> 2 CO2 + 2 H2O + Protoporphyrinogen IX in the cytosol. Coproporphyrinogen Oxidase (O2 Required) (EC 1.3.3.3), encoded by TIA2EST22_RS04530.
- 3 O2 + 2 Protoporphyrinogen IX -> 6 H2O + 2 Protoporphyrin in the cytosol. protoporphyrin hydrolase (EC 1.3.3.4), encoded by TIA2EST22_RS10275 or TIA2EST22_RS01555.
- Fe2+ + Protoporphyrin -> 2 H+ + Protoheme in the cytosol. Ferrochelatase, Cytosol, encoded by TIA2EST22_RS01570.
- Farnesyl diphosphate + H2O + Protoheme -> Heme O + Diphosphate in the cytosol. Heme O synthase (EC 2.5.1.-), encoded by TIA2EST22_RS07845.
- UroporphyrinogenI + 4 H+ -> 4 CO2 + Coproporphyrinogen I in the cytosol. uroporphyrinogen decarboxylase (uroporphyrinogen I) (EC 4.1.1.37), encoded by TIA2EST22_RS01560.

Genes: TIA2EST22_RS04530, TIA2EST22_RS01570, TIA2EST22_RS01535, TIA2EST22_RS07845, TIA2EST22_RS01550, TIA2EST22_RS01540, TIA2EST22_RS10275, TIA2EST22_RS01555, TIA2EST22_RS01640, TIA2EST22_RS01545, TIA2EST22_RS01560

Subsystem: Heme synthesis